Pyrimidine catabolism in Vibrio mimicus CAIM 602
Subsystem of AGORA2 Vibrio mimicus CAIM 602, a genome-scale metabolic model of Vibrio mimicus CAIM 602, version 2.01. It holds 15 reactions and 19 genes.

reaction | equation | compartment | EC | gene rule | PMID
ATP:2-deoxy-5-hydroxymethylcytidine-5-diphosphate phosphotransferase | 2-Deoxy-5-hydroxymethylcytidine-5-diphosphate + ATP ⇌ 2-Deoxy-5-hydroxymethylcytidine-5-triphosphate + ADP | cytosol | - | ndk [WP_005527540.1] | -
Cytosine Deaminase | cytosine + H2O + H+ → Ammonium + uracil | cytosol | 3.5.4.1 | DYA86_RS03375 [WP_005526188.1] | -
Pyrimidine-Nucleoside Phosphorylase (Uracil) | phosphate + Uridine ⇌ alpha-D-Ribose 1-phosphate + uracil | cytosol | 2.4.2.2, 2.4.2.3 | udp [WP_000169475.1] or DYA86_RS14565 [WP_005524058.1] or D908_RS00825 | -
dCMP deaminase irreversible | dCMP + H2O + H+ → dUMP + Ammonium | cytosol | - | DYA86_RS16935 [WP_005526469.1] or D908_RS03955 | -
5-Nucleotidase (dUMP) | dUMP + H2O → Deoxyuridine + phosphate | cytosol | 3.1.3.5, 3.1.3.89 | (D908_RS09265 or D908_RS18495 or D908_RS16535 or D908_RS02115) or D908_RS03195 | -
dCTP aminohydrolase (dUMP-forming) | dCTP + 2 H2O → dUMP + Ammonium + Diphosphate | cytosol | - | D908_RS09565 or cdd [WP_001246050.1] | -
DUTP Diphosphatase | dUTP + H2O → dUMP + H+ + Diphosphate | cytosol | 3.6.1.-, 3.6.1.23, 3.6.1.9 | DYA86_RS10975 [WP_000119805.1] or D908_RS03220 | -
5-Methylcytosine aminohydrolase | 5-Methylcytosine + H2O + H+ → Ammonium + Thymine | cytosol | 3.5.4.1 | DYA86_RS03375 [WP_005526188.1] | -
Thymidine Phosphorylase | phosphate + Thymidine ⇌ 2-Deoxy-D-ribose 1-phosphate + Thymine | cytosol | 2.4.2.2, 2.4.2.4 | D908_RS16810 or deoA [WP_000281237.1] | -
5-Nucleotidase (UMP) | H2O + UMP → phosphate + Uridine | cytosol | 3.1.3.5 | D908_RS18495 or D908_RS09265 or D908_RS02115 or D908_RS16535 | -
5-Nucleotidase (dCMP) | dCMP + H2O → Deoxycytidine + phosphate | cytosol | 3.1.3.5, 3.1.3.89 | D908_RS18495 or D908_RS09265 or D908_RS02115 or D908_RS16535 | -
Deoxycytidine Deaminase | Deoxycytidine + H2O + H+ → Deoxyuridine + Ammonium | cytosol | 3.5.4.5 | (D908_RS09565 or cdd [WP_001246050.1]) or D908_RS13025 | -
5-Nucleotidase (CMP) | CMP + H2O → Cytidine + phosphate | cytosol | 3.1.3.5, 3.1.3.91 | D908_RS02115 or D908_RS16535 or D908_RS09265 or D908_RS18495 | -
Cytidine Deaminase | Cytidine + H2O + H+ → Ammonium + Uridine | cytosol | 3.5.4.5 | (cdd [WP_001246050.1] or D908_RS09565) or D908_RS13025 | -
5-Nucleotidase (dTMP) | dTMP + H2O → phosphate + Thymidine | cytosol | 3.1.3.35, 3.1.3.5, 3.1.3.89 | D908_RS18495 or D908_RS09265 or D908_RS16535 or D908_RS02115 | -

Genes: ndk, DYA86_RS03375, cdd, D908_RS09565, D908_RS13025, DYA86_RS16935, D908_RS03955, DYA86_RS10975, D908_RS03220, D908_RS09265, D908_RS18495, D908_RS16535, D908_RS02115, D908_RS03195, udp, DYA86_RS14565, D908_RS00825, D908_RS16810, deoA